Organism: Homo sapiens
Category: Metabolic

Steps:
1. NADH + Dihydroxyacetone phosphate + Hydrogen Ion => NAD + Glycerol 3-phosphate; catalyst: Glycerol-3-phosphate dehydrogenase [NAD(+)], cytoplasmic (GPD1)
2. Myristoleoyl-CoA + Glycerol 3-phosphate => Coenzyme A + LPA(14:1(9Z)/0:0); catalyst: Glycerol-3-phosphate acyltransferase 1, mitochondrial (GPAM)
3. alpha-Linolenoyl-CoA + LPA(14:1(9Z)/0:0) => Coenzyme A + PA(14:1(9Z)/18:3(9Z,12Z,15Z)); catalyst: 1-acyl-sn-glycerol-3-phosphate acyltransferase alpha (AGPAT1)
4. Water + PA(14:1(9Z)/18:3(9Z,12Z,15Z)) => DG(14:1(9Z)/18:3(9Z,12Z,15Z)/0:0) + Phosphate; catalyst: Phosphatidate phosphatase LPIN1 (LPIN1)
5. DG(14:1(9Z)/18:3(9Z,12Z,15Z)/0:0) + Meadoyl-CoA => Coenzyme A + TG(14:1(9Z)/18:3(9Z,12Z,15Z)/20:3(5Z,8Z,11Z)); catalyst: Diacylglycerol O-acyltransferase 1 (DGAT1)

Linked pathways:
Glycolysis via Dihydroxyacetone phosphate

Proteins:
Glycerol-3-phosphate acyltransferase 1, mitochondrial (GPAM, Q9HCL2); Glycerol-3-phosphate dehydrogenase [NAD(+)], cytoplasmic (GPD1, P21695); 1-acyl-sn-glycerol-3-phosphate acyltransferase alpha (AGPAT1, Q99943); Diacylglycerol O-acyltransferase 1 (DGAT1, O75907); Phosphatidate phosphatase LPIN1 (LPIN1, Q14693)

Metabolites:
Coenzyme A; DG(14:1(9Z)/18:3(9Z,12Z,15Z)/0:0); Dihydroxyacetone phosphate; Glycerol 3-phosphate; Hydrogen Ion; LPA(14:1(9Z)/0:0); Meadoyl-CoA; Myristoleoyl-CoA; NAD; NADH; PA(14:1(9Z)/18:3(9Z,12Z,15Z)); Phosphate; TG(14:1(9Z)/18:3(9Z,12Z,15Z)/20:3(5Z,8Z,11Z)); Water; alpha-Linolenoyl-CoA

Summary:
A triglyceride (TG, triacylglycerol, TAG, or triacylglyceride) is an ester derived from glycerol and three fatty acids. Triglycerides are the main constituents of body fat in humans and other animals, as well as vegetable fat. They are also present in the blood to enable the bidirectional transference of adipose fat and blood glucose from the liver, and are a major component of human skin oils. (Wikipedia) De novo biosynthesis of triglycerides is also known as the phosphatidic acid pathway, and it is mainly associated with the liver and adipose tissue. All membrane-localized enzymes are coloured dark green in the image. First, dihydroxyacetone phosphate (or glycerone phosphate) from glycolysis is used by the cytosolic enzyme glycerol-3-phosphate dehydrogenase [NAD(+)] to synthesize sn-glycerol 3-phosphate. Second, the mitochondrial outer membrane enzyme glycerol-3-phosphate acyltransferase esterifies an acyl-group to the sn-1 position of sn-glycerol 3-phosphate to form 1-acyl-sn-glycerol 3-phosphate (lysophosphatidic acid or LPA). The next three steps are localized to the endoplasmic reticulum membrane. The enzyme 1-acyl-sn-glycerol-3-phosphate acyltransferase converts LPA into phosphatidic acid (1,2-diacyl-sn-glycerol 3-phosphate) by esterifying an acyl-group to the sn-2 position of the glycerol backbone. Next, magnesium-dependent phosphatidate phosphatase catalyzes the conversion of phosphatidic acid into diacylglycerol. Last, the enzyme diacylglycerol O-acyltransferase synthesizes triacylglycerol from diacylglycerol and a fatty acyl-CoA.

References:
PMID 18238778, PMID 21873652, PMID 16214399, PMID 8944226, PMID 24549054, PMID 7772607, PMID 14702039, PMID 17974005

Pathway: De Novo Triacylglycerol Biosynthesis TG(14:1(9Z)/18:3(9Z,12Z,15Z)/20:3(5Z,8Z,11Z)) (SMP0021065, PW021940)